One subsystem of KBase model GCF_000063605.1, a genome-scale metabolic model of Mycoplasmopsis agalactiae PG2: 12 reactions.
The model file names no subsystems; reactions are grouped by the subsystem or pathway that their identifiers have in BiGG, VMH, KEGG or MetaCyc, so a group may be only a fragment of its pathway.

reaction | equation | compartment | EC | gene rule | PMID
all-trans-octaprenyl-diphosphate:4-hydroxybenzoate 3-octaprenyltransferase | 4-Hydroxybenzoate + Farnesylfarnesylgeraniol → PPi + H+ + 3-Octaprenyl-4-hydroxybenzoate | cytosol | 2.5.1.-, 2.5.1.39 | - | -
3-octaprenyl-4-hydroxybenzoate carboxy-lyase | H+ + 3-Octaprenyl-4-hydroxybenzoate → CO2 + 2-Octaprenylphenol | cytosol | 4.1.1.- | - | -
rxn03397_c0 | S-Adenosyl-L-methionine + 2-Octaprenyl-6-methoxy-1,4-benzoquinone → S-Adenosyl-homocysteine + H+ + 2-Octaprenyl-3-methyl-6-methoxy-1,4-benzoquinone | cytosol | 2.1.1.201 | - | -
2-Octaprenyl-3-methyl-6-methoxy-1,4-benzoquinone ,NADPH2:oxygen oxidoreductase | NADPH + O2 + H+ + 2-Octaprenyl-3-methyl-6-methoxy-1,4-benzoquinone → H2O + NADP + 2-Octaprenyl-3-methyl-5-hydroxy-6-methoxy-1,4-benzoquinone | cytosol | 1.14.13.- | - | -
3-demethylubiquinone-9 3-o-methyltransferase | S-Adenosyl-L-methionine + 2-Octaprenyl-3-methyl-5-hydroxy-6-methoxy-1,4-benzoquinone → S-Adenosyl-homocysteine + H+ + Ubiquinone-8 | cytosol | 2.1.1.64 | - | -
(1R,6R)-6-hydroxy-2-succinylcyclohexa-2,4-diene-1-carboxylate hydrolyase (2-succinylbenzoate-forming) | SHCHC → H2O + Succinylbenzoate | cytosol | 4.2.1.113 | - | -
O-Succinylbenzoate:CoA ligase (AMP-forming) | ATP + CoA + Succinylbenzoate → PPi + AMP + H+ + Succinylbenzoyl-CoA | cytosol | 6.2.1.26 | - | -
O-Succinylbenzoyl-CoA 1,4-dihydroxy-2-naphthoate-lyase | Succinylbenzoyl-CoA → CoA + 1-4-Dihydroxy-2-naphthoate | cytosol | 4.1.3.36 | - | -
trans-cinnamate,NADPH:oxygen oxidoreductase (4-hydroxylating) | H2O + NADP + 4-Coumarate → NADPH + O2 + H+ + (E)-Cinnamate | cytosol | 1.14.13.11 | - | -
chorismate pyruvate-lyase (4-hydroxybenzoate-forming) | Pyruvate + 4-Hydroxybenzoate → Chorismate | cytosol | 4.1.3.40 | - | -
Chorismate hydroxymutase | Chorismate → Isochorismate | cytosol | 5.4.4.2, 5.4.99.6 | - | -
S-adenosyl-L-methionine:3-(all-trans-octaprenyl)benzene-1,2-diol 2-O-methyltransferase | S-Adenosyl-L-methionine + 2-Octaprenyl-6-hydroxyphenol → S-Adenosyl-homocysteine + H+ + 2-Octaprenyl-6-methoxyphenol | cytosol | 2.1.1.222 | - | -

Subsystem: Ubiquinone and other terpenoid-quinone biosynthesis